photorespiration in an organism or community that the file does not name
Subsystem of Fischerella-sp-NIES-3754 (paromita98/RECONSTRUCTION-OF-GENOME-SCALE-METABOLIC-MODEL), a genome-scale metabolic model of an organism or community that the file does not name. It holds 3 reactions and 1 gene.

- ATP + Glycerate => H+ + ADP + 2-Phospho-D-glycerate in the cytosol. ATP:(R)-glycerate 2-phosphotransferase (EC 2.7.1.165), no gene assigned.
- H2O + Glycine + 5-10-Methylenetetrahydrofolate <=> L-Serine + Tetrahydrofolate in the cytosol. 5,10-Methylenetetrahydrofolate:glycine hydroxymethyltransferase (EC 2.1.2.1), encoded by NZ_AP017305_1_3370246_3371526.
- L-Serine + H4MPT => H2O + Glycine + 5,10-Methylenetetrahydromethanopterin in the cytosol. 5,10-methylenetetrahydromethanopterin:glycine hydroxymethyltransferase (EC 2.1.2.1), encoded by NZ_AP017305_1_3370246_3371526.